A KEGG organism pathway
Organism: Azospira oryzae (Prokaryotes > Bacteria > Betaproteobacteria > Azospira)
Derived from the reference map by orthology, which does not show that the pathway is active here.

## Reactions
2-Hydroxymuconate <=> gamma-Oxalocrotonate (R03966, EC 5.3.2.6). Catalysed by 4-oxalocrotonate tautomerase: Dsui_1819, Dsui_1856.
2-Hydroxy-5-methyl-cis,cis-muconate <=> 2-Oxo-5-methyl-cis-muconate (R05389, EC 5.3.2.6). Catalysed by 4-oxalocrotonate tautomerase: Dsui_1819, Dsui_1856.
5-Carboxymethyl-2-hydroxymuconate <=> 5-Carboxy-2-oxohept-3-enedioate (R04379, EC 5.3.3.10). Catalysed by 5-carboxymethyl-2-hydroxymuconate isomerase: Dsui_3466.
2-Carboxy-2,5-dihydro-5-oxofuran-2-acetate => 2-Oxo-2,3-dihydrofuran-5-acetate. 2-Carboxy-2,5-dihydro-5-oxofuran-2-acetate <=> 2-Oxo-2,3-dihydrofuran-5-acetate + CO2 (R03470, EC 4.1.1.44). Catalysed by 4-carboxymuconolactone decarboxylase: Dsui_2351.
Phenol => 4-Hydroxybenzoate. 4-Hydroxybenzoate <=> Phenol + CO2 (R01238, EC 4.1.1.61). Catalysed by flavin prenyltransferase: Dsui_0993.
epsilon-Caprolactone => 6-Hydroxyhexanoic acid. epsilon-Caprolactone + H2O <=> 6-Hydroxyhexanoic acid (R03751, EC 3.1.1.83). Catalysed by epsilon-lactone hydrolase: Dsui_1821.
(4R,7R)-4-Isopropenyl-7-methyl-2-oxo-oxepanone => (3R)-6-Hydroxy-3-isopropenyl-heptanoate. (4R,7R)-4-Isopropenyl-7-methyl-2-oxo-oxepanone + H2O <=> (3R)-6-Hydroxy-3-isopropenyl-heptanoate (R06390, EC 3.1.1.83). Catalysed by epsilon-lactone hydrolase: Dsui_1821.
1-Hydroxymethylnaphthalene => 1-Naphthaldehyde. 1-Hydroxymethylnaphthalene + NAD+ <=> 1-Naphthaldehyde + NADH + H+ (R06917, EC 1.1.1.1). Catalysed by alcohol dehydrogenase, propanol-preferring: Dsui_2228.
(2-Naphthyl)methanol => 2-Naphthaldehyde. (2-Naphthyl)methanol + NAD+ <=> 2-Naphthaldehyde + NADH + H+ (R06927, EC 1.1.1.1). Catalysed by alcohol dehydrogenase, propanol-preferring: Dsui_2228.

The pathway described above: Degradation of aromatic compounds - Azospira oryzae
KEGG pathway dsu01220
Class: Pathway map
